Cardiolipin Biosynthesis CL(16:0/20:4(5Z,8Z,11Z,14Z)/18:1(11Z)/18:1(11Z)) (SMP0077512, PW078528)

Organism: Bos taurus
Category: Metabolic

Description
Cardiolipin (CL) is an important component of the inner mitochondrial membrane where it constitutes about 20% of the total lipid composition. It is essential for the optimal function of numerous enzymes that are involved in mitochondrial energy metabolism. (Wikipedia) Cardiolipin biosynthesis occurs mainly in the mitochondria, but there also exists an alternative synthesis route for CDP-diacylglycerol that takes place in the endoplasmic reticulum. This second route may supplement this pathway. All membrane-localized enzymes are coloured dark green in the image. First, dihydroxyacetone phosphate (or glycerone phosphate) from glycolysis is used by the cytosolic enzyme glycerol-3-phosphate dehydrogenase [NAD(+)] to synthesize sn-glycerol 3-phosphate. Second, the mitochondrial outer membrane enzyme glycerol-3-phosphate acyltransferase esterifies an acyl-group to the sn-1 position of sn-glycerol 3-phosphate to form 1-acyl-sn-glycerol 3-phosphate (lysophosphatidic acid or LPA). Third, the enzyme 1-acyl-sn-glycerol-3-phosphate acyltransferase converts LPA into phosphatidic acid (PA or 1,2-diacyl-sn-glycerol 3-phosphate) by esterifying an acyl-group to the sn-2 position of the glycerol backbone. PA is then transferred to the inner mitochondrial membrane to continue cardiolipin synthesis. Fourth, magnesium-dependent phosphatidate cytidylyltransferase catalyzes the conversion of PA into CDP-diacylglycerol. Fifth, CDP-diacylglycerol--glycerol-3-phosphate 3-phosphatidyltransferase synthesizes phosphatidylglycerophosphate (PGP). Sixth, phosphatidylglycerophosphatase and protein-tyrosine phosphatase dephosphorylates PGP to form phosphatidylglycerol (PG). Last, cardiolipin synthase catalyzes the synthesis of cardiolipin by transferring a phosphatidyl group from a second CDP-diacylglycerol to PG. It requires a divalent metal cation cofactor.

Steps
1. NADH + Dihydroxyacetone phosphate + Hydrogen Ion => NAD + Glycerol 3-phosphate; catalysed by Glycerol-3-phosphate dehydrogenase [NAD(+)], cytoplasmic (GPD1)
2. Palmityl-CoA + Glycerol 3-phosphate => Coenzyme A + LPA(16:0/0:0); catalysed by Dihydroxyacetone phosphate acyltransferase (GNPAT)
3. Arachidonyl-CoA + LPA(16:0/0:0) => Coenzyme A + PA(16:0/20:4(5Z,8Z,11Z,14Z)); catalysed by 1-acyl-sn-glycerol-3-phosphate acyltransferase delta (AGPAT4)
4. Transport: PA(16:0/20:4(5Z,8Z,11Z,14Z)) [Mitochondrial Outer Membrane] => PA(16:0/20:4(5Z,8Z,11Z,14Z)) [Mitochondrial Inner Membrane]
5. Cytidine triphosphate + PA(16:0/20:4(5Z,8Z,11Z,14Z)) => CDP-DG(16:0/20:4(5Z,8Z,11Z,14Z)) + Pyrophosphate; catalysed by Phosphatidate cytidylyltransferase 2 (CDS2); EC 2.7.7.41
6. CDP-DG(16:0/20:4(5Z,8Z,11Z,14Z)) + Glycerol 3-phosphate => Cytidine monophosphate + PGP(16:0/20:4(5Z,8Z,11Z,14Z)); catalysed by CDP-diacylglycerol--glycerol-3-phosphate 3-phosphatidyltransferase, mitochondrial (PGS1); EC 2.7.8.5
7. Water + PGP(16:0/20:4(5Z,8Z,11Z,14Z)) => PG(16:0/20:4(5Z,8Z,11Z,14Z)) + Phosphate; catalysed by Protein tyrosine phosphatase, mitochondrial 1 (PTPMT1)
8. PG(16:0/20:4(5Z,8Z,11Z,14Z)) + CDP-DG(18:1(11Z)/18:1(11Z)) => Cytidine monophosphate + CL(16:0/20:4(5Z,8Z,11Z,14Z)/18:1(11Z)/18:1(11Z)); catalysed by CRLS1 protein (CRLS1)

Linked pathways
Glycolysis via Dihydroxyacetone phosphate

Proteins
Glycerol-3-phosphate dehydrogenase [NAD(+)], cytoplasmic (GPD1, Q5EA88); Phosphatidate cytidylyltransferase 2 (CDS2, A0JNC1); Dihydroxyacetone phosphate acyltransferase (GNPAT, A4IF87); CDP-diacylglycerol--glycerol-3-phosphate 3-phosphatidyltransferase, mitochondrial (PGS1, Q2KJ28); CRLS1 protein (CRLS1, A5PJS7); Protein tyrosine phosphatase, mitochondrial 1 (PTPMT1, Q2NKZ7); 1-acyl-sn-glycerol-3-phosphate acyltransferase delta (AGPAT4, Q5E9R2)

Metabolites
Arachidonyl-CoA; CDP-DG(16:0/20:4(5Z,8Z,11Z,14Z)); CDP-DG(18:1(11Z)/18:1(11Z)); CL(16:0/20:4(5Z,8Z,11Z,14Z)/18:1(11Z)/18:1(11Z)); Coenzyme A; Cytidine monophosphate; Cytidine triphosphate; Dihydroxyacetone phosphate; Glycerol 3-phosphate; Hydrogen Ion; LPA(16:0/0:0); NAD; NADH; PA(16:0/20:4(5Z,8Z,11Z,14Z)); PG(16:0/20:4(5Z,8Z,11Z,14Z)); PGP(16:0/20:4(5Z,8Z,11Z,14Z)); Palmityl-CoA; Phosphate; Pyrophosphate; Water